161899.3 (emmamglass/ProbioticsAndWomensHealth): Biotin metabolism
Organism: Corynebacterium singulare
3 reactions and 3 genes.
The model file names no subsystems; reactions are grouped by the subsystem or pathway that their identifiers have in BiGG, VMH, KEGG or MetaCyc, so a group may be only a fragment of its pathway.
Identifiers like sgl:SG1466 are KEGG genes, often of other species, which seem to stand in for this genome's matching genes.

1. 7,8-Diaminononanoate:carbon-dioxide cyclo-ligase (rxn27785_c), EC 6.3.3.3
   7-8-Diaminononanoate + ATP + CO2 => Dethiobiotin + ADP + Phosphate + 3 H+  (cytosol)
   Genes: sgl:SG1466

2. Biotin:CoA ligase (AMP-forming) (rxn00792_c), EC 6.2.1.11, 6.3.4.10, 6.3.4.11
   BIOT + ATP => Biotinyl-5-AMP + PPi  (cytosol)
   Genes: dga:DEGR_01000 or csx:CSING_03130

3. Biotinyl-5'-AMP:apo-[carboxylase] ligase (AMP-forming) (rxn06864_c), EC 6.3.4.10, 6.3.4.11, 6.3.4.15
   Apo-[carboxylase] + Biotinyl-5-AMP <=> AMP + 2 H+ + Holo-[carboxylase]  (cytosol)
   Genes: dga:DEGR_01000 or csx:CSING_03130

Genes: sgl:SG1466, dga:DEGR_01000, csx:CSING_03130